Pathway: Flagellar assembly - Listeria ivanovii subsp. ivanovii WSLC 3010
KEGG pathway lii02040
Organism: Listeria ivanovii subsp. ivanovii WSLC 3010 (Prokaryotes > Bacteria > Bacilli > Listeria)
Genes are placed on KEGG's reference pathway by orthology. The organism may not use every step.
Class: Cellular Processes > Cell motility

Genes:
- JL52_03545: flagellar hook-basal body protein FliE [K02408]
- JL52_03550: flagellar M-ring protein FliF [K02409]
- JL52_03555: flagellar motor switch protein FliG [K02410]
- JL52_03560: flagellar assembly protein FliH [K02411]
- fliI (JL52_03565): ATP synthase [K02412; EC 7.4.2.8]
- JL52_03480: flagellar motor switch protein FliM [K02416]
- JL52_03450: flagellar motor switch protein FliN [K02417]
- JL52_03475: flagellar motor switch protein [K02417]
- JL52_03485: flagellar motor switch protein FliN [K02417]
- JL52_03365: flagellar biosynthesis protein flip [K02419]
- JL52_03370: flagellar biosynthesis protein FliQ [K02420]
- JL52_03375: flagellar biosynthesis protein FliR [K02421]
- JL52_03385: flagellar biosynthesis protein FlhA [K02400]
- JL52_03380: flagellar biosynthesis protein FlhB [K02401]
- JL52_03535: flagellar basal body rod protein FlgB [K02387]
- JL52_03540: flagellar basal body rod protein FlgC [K02388]
- flgD (JL52_03465): flagellar basal body rod modification protein [K02389]
- JL52_03470: flagellar hook protein FlgE [K02390]
- JL52_03395: flagellar basal body rod protein FlgG [K02392]
- JL52_03510: flagellar hook protein FlgK [K02396]
- JL52_03515: flagellar hook protein FlgL [K02397]
- JL52_03435: flagellin [K02406]
- JL52_03520: flagellar cap protein FliD [K02407]
- JL52_03525: flagellar biosynthesis protein FliS [K02422]
- JL52_03410: flagellar motor protein MotA [K02556]
- JL52_03415: chemotaxis protein MotB [K02557]
- JL52_07415: RNA polymerase sigma factor RpoD [K03086]
- JL52_12490: RNA polymerase sigma54 factor [K03092]
